Cardiolipin Biosynthesis CL(16:0/a-21:0/i-22:0/23:0) (SMP0208544)

Organism: Homo sapiens
Category: Metabolite Pathway / Metabolic

Summary:
Cardiolipin (CL) is an important component of the inner mitochondrial membrane where it constitutes about 20% of the total lipid composition. It is essential for the optimal function of numerous enzymes that are involved in mitochondrial energy metabolism (Wikipedia). Cardiolipin biosynthesis occurs mainly in the mitochondria, but there also exists an alternative synthesis route for CDP-diacylglycerol that takes place in the endoplasmic reticulum. This second route may supplement this pathway. All membrane-localized enzymes are coloured dark green in the image. First, dihydroxyacetone phosphate (or glycerone phosphate) from glycolysis is used by the cytosolic enzyme glycerol-3-phosphate dehydrogenase [NAD(+)] to synthesize sn-glycerol 3-phosphate. Second, the mitochondrial outer membrane enzyme glycerol-3-phosphate acyltransferase esterifies an acyl-group to the sn-1 position of sn-glycerol 3-phosphate to form 1-acyl-sn-glycerol 3-phosphate (lysophosphatidic acid or LPA). Third, the enzyme 1-acyl-sn-glycerol-3-phosphate acyltransferase converts LPA into phosphatidic acid (PA or 1,2-diacyl-sn-glycerol 3-phosphate) by esterifying an acyl-group to the sn-2 position of the glycerol backbone. PA is then transferred to the inner mitochondrial membrane to continue cardiolipin synthesis. Fourth, magnesium-dependent phosphatidate cytidylyltransferase catalyzes the conversion of PA into CDP-diacylglycerol. Fifth, CDP-diacylglycerol--glycerol-3-phosphate 3-phosphatidyltransferase synthesizes phosphatidylglycerophosphate (PGP). Sixth, phosphatidylglycerophosphatase and protein-tyrosine phosphatase dephosphorylates PGP to form phosphatidylglycerol (PG). Last, cardiolipin synthase catalyzes the synthesis of cardiolipin by transferring a phosphatidyl group from a second CDP-diacylglycerol to PG. It requires a divalent metal cation cofactor.

References:
PMID 16678169, PMID 21173190, PMID 22409430, PMID 18238778